fatty acid biosynthesis initiation I in Citrobacter youngae
Subsystem of Citrobacter_youngae_Metacyc (JunGeng/Microbiota-D3), a genome-scale metabolic model of Citrobacter youngae. It holds 3 reactions and 4 genes.

reaction | equation | compartment | EC | gene rule | PMID
acetyl-CoA carboxyltransferase;acetyl-CoA carboxylase;acetyl-CoA carboxytransferase;acetyl/propionyl-coa carboxylase alpha chain;Biotin carboxylase;acetyl CoA carboxytransferase | acetyl-CoA + a [BCCP dimer]-N6-carboxybiotinyl-L-lysine -> malonyl-CoA + a [BCCP dimer]-N6-biotinyl-L-lysine | system | 2.1.3.15 | accA or WP_115601722.1 | -
malonyl CoA-acyl carrier protein transacylase;[acyl-carrier-protein] S-malonyltransferase;[acp] S-malonyltransferase;malonyl-CoA:ACP transacylase;[acyl-carrier protein] S-malonyltransferase;malonyl CoA-acyl carrier protein transacylase, mitochondrial;malonyl-CoA:[acyl-carrier protein] S-malonyltransferase | Acyl carrier protein + malonyl-CoA -> coenzyme A + Malonyl-acyl-carrierprotein- | system | 2.3.1.86, 2.3.1.85, 2.3.1.39 | WP_124022144.1 | -
acetoacyl-[acp] synthase;beta-ketoacyl-ACP synthase;beta-ketoacyl-[acp] synthase;beta-ketoacyl-[acyl-carrier-protein] synthase | acetyl-CoA + Malonyl-acyl-carrierprotein- + H+ -> Acetoacetyl-ACP + CO2 + coenzyme A | system | 2.3.1.180 | WP_003832181.1 | -

Genes: accA, WP_115601722.1, WP_124022144.1, WP_003832181.1